Purine synthesis in Streptococcus agalactiae SS1014
Subsystem of AGORA2 Streptococcus agalactiae SS1014, a genome-scale metabolic model of Streptococcus agalactiae SS1014, version 2.01. It holds 11 reactions and 10 genes.

reaction | equation | compartment | EC | gene rule | PMID
ADSL1r: adenylsuccinate lyase | N6-(1,2-Dicarboxyethyl)-AMP ⇌ AMP + Fumarate | cytosol | 4.3.2.2 | (GBS1014_RS09055 or WP_000572890.1) or (WP_000572890.1 or GBS1014_RS09055) | -
ADSL2r: adenylosuccinate lyase | (S)-2-[5-Amino-1-(5-phospho-D-ribosyl)imidazole-4-carboxamido]succinate ⇌ 5-Amino-1-(5-Phospho-D-ribosyl)imidazole-4-carboxamide + Fumarate | cytosol | 4.3.2.2 | (GBS1014_RS09055 or WP_000572890.1) or (GBS1014_RS09055 or WP_000572890.1) | -
AICART: Phosphoribosylaminoimidazolecarboxamide Formyltransferase | 10-Formyltetrahydrofolate + 5-Amino-1-(5-Phospho-D-ribosyl)imidazole-4-carboxamide ⇌ 5-Formamido-1-(5-phospho-D-ribosyl)imidazole-4-carboxamide + 5,6,7,8-Tetrahydrofolate | cytosol | 2.1.2.3 | 1266070.3.32_12.peg | -
IMPC: IMP Cyclohydrolase | Water + IMP ⇌ 5-Formamido-1-(5-phospho-D-ribosyl)imidazole-4-carboxamide | cytosol | 2.1.2.3, 3.5.4.10 | 1266070.3.32_12.peg | -
GLUPRT: Glutamine Phosphoribosyldiphosphate Amidotransferase | L-glutamine + Water + 5-Phospho-alpha-D-ribose 1-diphosphate → L-glutamate + Diphosphate + 5-Phospho-beta-D-ribosylamine | cytosol | 2.4.2.14 | 1266070.3.28.peg | -
PRAGS: phosphoribosylglycinamide synthetase | ATP + Glycine + 5-Phospho-beta-D-ribosylamine → ADP + N1-(5-Phospho-D-ribosyl)glycinamide + proton + hydrogenphosphate | cytosol | 6.3.4.13 | 1266070.3.45.peg | -
GARFTi: phosphoribosylglycinamide formyltransferase, irreversible | 10-Formyltetrahydrofolate + N1-(5-Phospho-D-ribosyl)glycinamide → N2-Formyl-N1-(5-phospho-D-ribosyl)glycinamide + proton + 5,6,7,8-Tetrahydrofolate | cytosol | 2.1.2.2 | 1266070.3.30_3.peg | -
PRFGS: Phosphoribosylformylglycinamidine Synthase | ATP + N2-Formyl-N1-(5-phospho-D-ribosyl)glycinamide + L-glutamine + Water → ADP + 2-(Formamido)-N1-(5-phospho-D-ribosyl)acetamidine + L-glutamate + proton + hydrogenphosphate | cytosol | 6.3.5.3 | 1266070.3.27_5_6.peg or 1266070.3.27_5_6.peg | -
PRAIS: phosphoribosylaminoimidazole synthase | ATP + 2-(Formamido)-N1-(5-phospho-D-ribosyl)acetamidine → ADP + 5-amino-1-(5-phospho-D-ribosyl)imidazole + 2 proton + hydrogenphosphate | cytosol | 6.3.3.1 | 1266070.3.29_8.peg | -
AIRC4: Phosphoribosylaminoimidazole carboxylase | 5-amino-1-(5-phospho-D-ribosyl)imidazole + ATP + Bicarbonate → 5-amino-1-(5-phospho-D-ribosyl)imidazole-4-carboxylate + ADP + proton + hydrogenphosphate | cytosol | 4.1.1.21 | 1266070.3.47_15.peg | -
PRASCSi: phosphoribosylaminoimidazolesuccinocarboxamide synthase | 5-amino-1-(5-phospho-D-ribosyl)imidazole-4-carboxylate + L-aspartate + ATP → (S)-2-[5-Amino-1-(5-phospho-D-ribosyl)imidazole-4-carboxamido]succinate + ADP + proton + hydrogenphosphate | cytosol | 6.3.2.6 | 1266070.3.26_10.peg | -